EMBL GEMs Blattabacterium sp Cryptocercus punctulatus str Cpu: genome-scale metabolic model of Blattabacterium sp Cryptocercus punctulatus str Cpu
Built automatically with CarveMe from the RefSeq genome (Machado et al. 2018, PMID 30192979).

The model has 736 reactions, 622 metabolites and 194 genes. Metabolites by compartment: cytosol 452, extracellular space 88, periplasm 82.
The model file names no subsystems; reactions are grouped by the subsystem or pathway that their identifiers have in BiGG, VMH, KEGG or MetaCyc, so a group may be only a fragment of its pathway.

Subsystems (reactions, genes):
- Exchange and demand reactions: 86, 0
- Cell Envelope Biosynthesis: 80, 17
- Cofactor and Prosthetic Group Biosynthesis: 63, 36
- Nucleotide Salvage Pathway: 52, 16
- Transport, Outer Membrane Porin: 45, 1
- Glycerophospholipid metabolism: 43, 4
- Transport, Inner Membrane: 41, 4
- Transport: 34, 5
- Transport, extracellular: 25, 3
- Purine and Pyrimidine Biosynthesis: 21, 15
- Arginine and proline metabolism: 17, 11
- Alternate Carbon Metabolism: 14, 5
- Inorganic Ion Transport and Metabolism: 13, 3
- Tyrosine, Tryptophan, and Phenylalanine Metabolism: 12, 11
- Glycolysis / Gluconeogenesis: 11, 9
- Cysteine Metabolism: 10, 7
- Histidine metabolism: 10, 9
- Membrane Lipid Metabolism: 9, 4
- Citric Acid Cycle: 9, 12
- Threonine and Lysine Metabolism: 9, 8
- Lysine metabolism: 8, 2
- Reactions with no subsystem: 8, 2
- Oxidative Phosphorylation: 7, 3
- Pentose phosphate pathway: 7, 6
- Aromatic Compounds Degradation, Nicotinic acid pathway: 6, 0
- Folate Metabolism: 6, 3
- Aromatic Compound degradation: 5, 0
- NAD Metabolism: 5, 3
- Transport, Outer Membrane: 4, 1
- Aromatic Compounds Degradation, B Ketoadipate pathway: 4, 1
- Glycine and Serine Metabolism: 4, 2
- Valine, leucine, and isoleucine metabolism: 4, 1
- Anaplerotic Reactions: 4, 4
- Riboflavin metabolism: 3, 3
- Nucleotide Metabolism: 3, 3
- Murein Recycling: 3, 1
- Amino acids and related molecules: 3, 2
- Murein Biosynthesis: 3, 3
- Pyruvate metabolism: 2, 0
- Nucleotides and nucleic acids: 2, 1
- TCA cycle: 2, 2
- Alanine and Aspartate Metabolism: 2, 2
- Membrane bioenergetics: 2, 1
- Methionine Metabolism: 2, 1
- Pyrimidine metabolism: 2, 1
- Fatty Acid Metabolism: 2, 0
- Central Metabolism: 2, 4
- Nitrogen metabolism: 2, 1
- Energy Metabolism: 2, 0
- Biomass and maintenance functions: 2, 2
- Pentose and glucuronate interconversions: 2, 0
- Ubiquinone and other terpenoid-quinone biosynthesis: 1, 1
- Propanoate metabolism: 1, 0
- Nucleotides: 1, 1
- IMP Biosynthesis: 1, 1
- Purine metabolism: 1, 0
- Folate biosynthesis: 1, 2
- Galactose metabolism: 1, 0
- Glutamate metabolism: 1, 1
- Butanoate metabolism: 1, 0
- Glycine, serine, alanine, and threonine metabolism: 1, 0
- Fructose and mannose metabolism: 1, 0
- Nicotinate and nicotinamide metabolism: 1, 1
- Other: 1, 0
- Nitrite metabolism: 1, 1
- ORN transport: 1, 0
- Vitamins and Cofactor Biosynthesis: 1, 0
- Vitamin B6 metabolism: 1, 1
- Pyridoxine Metabolism: 1, 1
- Phosphate and sulfur: 1, 1

Biomass reaction Biomass reaction: 0.000215957 10-Formyltetrahydrofolate + 0.497466 L-Alanine + 0.000215957 S-Adenosyl-L-methionine + 0.286451 L-Arginine + 0.233442 L-Asparagine + 0.233442 L-Aspartate + 52.4155 ATP + 0.00504062 Calcium + 0.00504062 Chloride + 0.000557809 Coenzyme A + 9.68419e-05 Co2+ + 0.129292 CTP + 0.000686609 Cu2+ + 0.0886878 L-Cysteine + 0.0253397 DATP + 0.0261638 DCTP + 0.0261638 DGTP + 0.0253397 DTTP + 0.000215957 Flavin adenine dinucleotide oxidized + 0.00650293 Fe2+ + 0.00756142 Fe3+ + 0.254849 L-Glutamine + 0.254849 L-Glutamate + 0.59329 Glycine + 0.208303 GTP + 47.0666 H2O + 0.0917461 L-Histidine + 0.281354 L-Isoleucine + 0.189029 Potassium + 0.436303 L-Leucine + 0.332324 L-Lysine + 0.148832 L-Methionine + 0.00840103 Magnesium + 0.000215957 5,10-Methylenetetrahydrofolate + 0.000669178 Mn2+ + 9.68419e-05 Menaquinol 8 + 0.00177318 Nicotinamide adenine dinucleotide + 0.000432883 Nicotinamide adenine dinucleotide phosphate + 0.179414 L-Phenylalanine + 0.214074 L-Proline + 0.000215957 Pyridoxal 5'-phosphate + 0.000215957 Riboflavin + 0.208977 L-Serine + 0.004201 Sulfate + 0.000215957 5,6,7,8-Tetrahydrofolate + 0.000215957 Thiamine diphosphate + 0.245675 L-Threonine + 0.0550478 L-Tryptophan + 0.133541 L-Tyrosine + 0.0968419 Undecaprenyl-diphospho-N-acetylmuramoyl-(N-acetylglucosamine)-L-ala-D-glu-meso-2,6-diaminopimeloyl-D-ala-D-ala + 0.139553 UTP + 0.409798 L-Valine + 0.000330231 Zinc => 52.2462 ADP + 52.2462 H+ + 52.242 Phosphate + 0.749462 Diphosphate